guanosine deoxyribonucleotides de novo biosynthesis II in an organism or community that the file does not name
Subsystem of Mergem of draft translated to metanetx (mergem v1.1.0) (natJimenez/eukaryo_methods), a genome-scale metabolic model of an organism or community that the file does not name. It holds 3 reactions and 24 genes.
The model file names no subsystems; reactions are grouped by the subsystem or pathway that their identifiers have in BiGG, VMH, KEGG or MetaCyc, so a group may be only a fragment of its pathway.

- GDP + a reduced thioredoxin => H2O + dGDP + an oxidized thioredoxin in the cytosol. GDP reductase, encoded by gp_EGW__ZERO____NINE____FIVE____SIX____FIVE______FOUR____SIX______ONE__ or gp_EGW__ZERO____ZERO____ZERO____ONE____FIVE______FOUR____SIX______ONE__ or gp_EGV__NINE____SIX____TWO____NINE____ZERO______FOUR____SIX______ONE__ or gp_EGW__ZERO____NINE____NINE____EIGHT____SEVEN______FOUR____SIX______ONE__.
- dGDP + ATP => dGTP + ADP in the cytosol. nucleoside diphosphate kinase, encoded by gp_EGW__ZERO____FOUR____THREE____SIX____FIVE______FOUR____SIX______ONE__ or gp_EGW__ZERO____SEVEN____SIX____SEVEN____FOUR______FOUR____SIX______ONE__ or gp_EGW__ZERO____EIGHT____TWO____SIX____EIGHT______FOUR____SIX______ONE__ or gp_EGV__NINE____NINE____SEVEN____FIVE____ONE______FOUR____SIX______ONE__ or gp_EGW__ONE____ONE____ZERO____ZERO____NINE______FOUR____SIX______ONE__ or gp_EGW__ZERO____TWO____SIX____SIX____ZERO______FOUR____SIX______ONE__ or gp_EGV__NINE____TWO____ONE____FOUR____TWO______FOUR____SIX______ONE__ or gp_EGW__ZERO____SIX____ZERO____SEVEN____EIGHT______FOUR____SIX______ONE__ or gp_EGW__ZERO____EIGHT____TWO____SIX____SEVEN______FOUR____SIX______ONE__ or gp_EGV__NINE____THREE____FIVE____EIGHT____EIGHT______FOUR____SIX______ONE__ or gp_EGW__ZERO____FIVE____FOUR____SIX____SEVEN______FOUR____SIX______ONE__ or gp_EGW__ZERO____ONE____TWO____FIVE____FIVE______FOUR____SIX______ONE__ or gp_EGW__ZERO____THREE____FOUR____SEVEN____SEVEN______FOUR____SIX______ONE__ or gp_EGW__ONE____ONE____TWO____SIX____ONE______FOUR____SIX______ONE__ or gp_EGV__NINE____FIVE____ZERO____FIVE____TWO______FOUR____SIX______ONE__ or gp_EGW__ONE____THREE____NINE____THREE____THREE______FOUR____SIX______ONE__ or gp_EGV__NINE____EIGHT____EIGHT____FIVE____THREE______FOUR____SIX______ONE__ or gp_EGV__NINE____EIGHT____SEVEN____FOUR____SEVEN______FOUR____SIX______ONE__ or gp_EGW__ZERO____FOUR____FOUR____TWO____FIVE______FOUR____SIX______ONE__ or gp_EGW__ZERO____TWO____ZERO____EIGHT____SEVEN______FOUR____SIX______ONE__.
- GDP + a reduced NrdH glutaredoxin-like protein => dGDP + H2O + an oxidized NrdH glutaredoxin-like protein in the cytosol. 2'-deoxyguanosine 5'-diphosphate:oxidized NrdH glutaredoxin-like protein oxidoreductase, encoded by gp_EGW__ZERO____NINE____FIVE____SIX____FIVE______FOUR____SIX______ONE__ or gp_EGW__ZERO____ZERO____ZERO____ONE____FIVE______FOUR____SIX______ONE__ or gp_EGV__NINE____SIX____TWO____NINE____ZERO______FOUR____SIX______ONE__ or gp_EGW__ZERO____NINE____NINE____EIGHT____SEVEN______FOUR____SIX______ONE__.

Genes: gp_EGW__ZERO____FOUR____THREE____SIX____FIVE______FOUR____SIX______ONE__, gp_EGW__ZERO____SEVEN____SIX____SEVEN____FOUR______FOUR____SIX______ONE__, gp_EGW__ZERO____EIGHT____TWO____SIX____EIGHT______FOUR____SIX______ONE__, gp_EGV__NINE____NINE____SEVEN____FIVE____ONE______FOUR____SIX______ONE__, gp_EGW__ONE____ONE____ZERO____ZERO____NINE______FOUR____SIX______ONE__, gp_EGW__ZERO____TWO____SIX____SIX____ZERO______FOUR____SIX______ONE__, gp_EGV__NINE____TWO____ONE____FOUR____TWO______FOUR____SIX______ONE__, gp_EGW__ZERO____SIX____ZERO____SEVEN____EIGHT______FOUR____SIX______ONE__, gp_EGW__ZERO____EIGHT____TWO____SIX____SEVEN______FOUR____SIX______ONE__, gp_EGV__NINE____THREE____FIVE____EIGHT____EIGHT______FOUR____SIX______ONE__, gp_EGW__ZERO____FIVE____FOUR____SIX____SEVEN______FOUR____SIX______ONE__, gp_EGW__ZERO____ONE____TWO____FIVE____FIVE______FOUR____SIX______ONE__, gp_EGW__ZERO____THREE____FOUR____SEVEN____SEVEN______FOUR____SIX______ONE__, gp_EGW__ONE____ONE____TWO____SIX____ONE______FOUR____SIX______ONE__, gp_EGV__NINE____FIVE____ZERO____FIVE____TWO______FOUR____SIX______ONE__, gp_EGW__ONE____THREE____NINE____THREE____THREE______FOUR____SIX______ONE__, gp_EGV__NINE____EIGHT____EIGHT____FIVE____THREE______FOUR____SIX______ONE__, gp_EGV__NINE____EIGHT____SEVEN____FOUR____SEVEN______FOUR____SIX______ONE__, gp_EGW__ZERO____FOUR____FOUR____TWO____FIVE______FOUR____SIX______ONE__, gp_EGW__ZERO____TWO____ZERO____EIGHT____SEVEN______FOUR____SIX______ONE__, gp_EGW__ZERO____NINE____FIVE____SIX____FIVE______FOUR____SIX______ONE__, gp_EGW__ZERO____ZERO____ZERO____ONE____FIVE______FOUR____SIX______ONE__, gp_EGV__NINE____SIX____TWO____NINE____ZERO______FOUR____SIX______ONE__, gp_EGW__ZERO____NINE____NINE____EIGHT____SEVEN______FOUR____SIX______ONE__